Butanoate metabolism in Beutenbergia cavernae (strain ATCC BAA-8 / DSM 12333 / NBRC 16432)
Subsystem of Path2Models BMID000000141487, a genome-scale metabolic model of Beutenbergia cavernae (strain ATCC BAA-8 / DSM 12333 / NBRC 16432). It holds 16 reactions and 31 genes.
The model assigns no subsystems; reactions are grouped by the KEGG pathway of their KEGG reaction, so a group may be only a fragment of its pathway. Arrows are two-way because the pipeline did not curate directions.

1. Butanoyl-CoA:oxygen 2-oxidoreductase (MNXR54960_i), EC 1.3.3.6, 1.3.8.1, 1.3.8.7, 1.3.99.-, 1.3.99.2, 1.3.99.3
   H(+) + crotonoyl-CoA(4-) + FADH2 <=> H(+) + butanoyl-CoA + FAD  (intracellular)
   Genes: Bcav_3568

2. Butanoyl-CoA:(acceptor) 2,3-oxidoreductase (MNXR410_i), EC 1.3.1.44, 1.3.8.1, 1.3.99.2
   H(+) + NADH(2-) + crotonoyl-CoA(4-) <=> butanoyl-CoA + NAD(+)  (intracellular)
   Genes: Bcav_3568

3. Butanoyl-CoA:acetate CoA-transferase (MNXR980_i), EC 2.8.3.8
   acetyl-CoA(4-) + butyrate <=> butanoyl-CoA + acetate  (intracellular)
   Genes: MetaCyc_GI1Z_3900_MONOMER

4. Succinate-semialdehyde:NAD+ oxidoreductase (MNXR4909_i), EC 1.2.1.16, 1.2.1.24
   2 H(+) + NADH(2-) + succinate(2-) <=> 4-oxobutanoate + H2O + NAD(+)  (intracellular)
   Genes: Bcav_0735 or Bcav_1896 or MetaCyc_GI1Z_745_MONOMER

5. (S)-3-Hydroxybutanoyl-CoA:NAD+ oxidoreductase (MNXR2899_i), EC 1.1.1.157, 1.1.1.211, 1.1.1.35
   H(+) + NADH(2-) + acetoacetyl-CoA(4-) <=> (S)-3-hydroxybutanoyl-CoA(4-) + NAD(+)  (intracellular)
   Genes: Bcav_1545

6. (S)-3-Hydroxybutanoyl-CoA:NADP+ oxidoreductase (MNXR5688_i), EC 1.1.1.157, 1.1.1.35
   H(+) + acetoacetyl-CoA(4-) + NADPH <=> (S)-3-hydroxybutanoyl-CoA(4-) + NADP(+)  (intracellular)
   Genes: Bcav_1545

7. Succinate-semialdehyde:NADP+ oxidoreductase (MNXR4910_i), EC 1.2.1.16, 1.2.1.79
   2 H(+) + succinate(2-) + NADPH <=> 4-oxobutanoate + H2O + NADP(+)  (intracellular)
   Genes: Bcav_0735 or Bcav_1896 or MetaCyc_GI1Z_1922_MONOMER or MetaCyc_GI1Z_745_MONOMER

8. 4-aminobutanoate:2-oxoglutarate aminotransferase (MNXR30569_i), EC 2.6.1.19
   4-oxobutanoate + L-glutamate <=> 4-aminobutanoate + 2-oxoglutarate  (intracellular)
   Genes: MetaCyc_GI1Z_2407_MONOMER

9. succinyl-CoA:acetoacetate CoA-transferase (MNXR3946_i), EC 2.8.3.5
   acetoacetate + succinyl-CoA(5-) <=> acetoacetyl-CoA(4-) + succinate(2-)  (intracellular)
   Genes: Bcav_3846 or Bcav_3847

10. Acetyl-CoA:acetyl-CoA C-acetyltransferase (MNXR341_i), EC 2.3.1.16, 2.3.1.9
   CoA + acetoacetyl-CoA(4-) <=> 2 acetyl-CoA(4-)  (intracellular)
   Genes: Bcav_3585 or Bcav_3845

11. Acetyl-CoA:formate C-acetyltransferase (MNXR4175_i), EC 1.97.1.4, 2.3.1.54
   CoA + pyruvate <=> acetyl-CoA(4-) + formate  (intracellular)
   Genes: Bcav_0507 or Bcav_1810 or Bcav_1863 or Bcav_2932 or Bcav_3562 or Bcav_3853 or Bcav_3965 or Bcav_3966 or Bcav_3967

12. pyruvate:ferredoxin 2-oxidoreductase (CoA-acetylating) (MNXR56605_i), EC 1.2.7.-, 1.2.7.1
   H(+) + CO(2) + reduced ferredoxin + acetyl-CoA(4-) <=> CoA + oxidized ferredoxin + pyruvate  (intracellular)
   Genes: Bcav_0507 or Bcav_1810 or Bcav_1863 or Bcav_2932 or Bcav_3562 or Bcav_3853 or Bcav_3965 or Bcav_3966 or Bcav_3967

13. pyruvate:pyruvate acetaldehydetransferase (decarboxylating) (MNXR392_i), EC 2.2.1.6, 4.1.3.18
   H(+) + 2 pyruvate <=> CO(2) + 2-acetyllactate  (intracellular)
   Genes: Bcav_1408 or Bcav_1409 or MetaCyc_GI1Z_1429_MONOMER or MetaCyc_GI1Z_1428_MONOMER

14. Succinate:ubiquinone oxidoreductase (MNXR35686_i), EC 1.3.5.1
   succinate(2-) + Ubiquinone <=> Ubiquinol + fumarate(2-)  (intracellular)
   Genes: Bcav_2950 or Bcav_2951 or Bcav_2952 or Bcav_2953 or Bcav_3564 or Bcav_3565

15. Maleate cis-trans-isomerase (MNXR3385_i), EC 5.2.1.1
   fumarate(2-) <=> maleate(2-)  (intracellular)

16. (3R)-3-Hydroxybutanoyl-CoA hydro-lyase (MNXR154_i), EC 1.1.1.36, 4.2.1.55
   H2O + crotonoyl-CoA(4-) <=> (R)-3-hydroxybutanoyl-CoA(4-)  (intracellular)

Genes: Bcav_3568, Bcav_3585, Bcav_3845, Bcav_3846, Bcav_3847, Bcav_0735, Bcav_1896, MetaCyc_GI1Z_745_MONOMER, MetaCyc_GI1Z_1922_MONOMER, Bcav_1408, Bcav_1409, MetaCyc_GI1Z_1429_MONOMER, MetaCyc_GI1Z_1428_MONOMER, Bcav_1545, Bcav_0507, Bcav_1810, Bcav_1863, Bcav_2932, Bcav_3562, Bcav_3853, Bcav_3965, Bcav_3966, Bcav_3967, Bcav_2950, Bcav_2951, Bcav_2952, Bcav_2953, Bcav_3564, Bcav_3565, MetaCyc_GI1Z_2407_MONOMER, MetaCyc_GI1Z_3900_MONOMER